KBase model GCF_000454045.1: One carbon pool by folate
Organism: Rhodococcus erythropolis CCM2595
7 reactions and 11 genes.
The model file names no subsystems; reactions are grouped by the subsystem or pathway that their identifiers have in BiGG, VMH, KEGG or MetaCyc, so a group may be only a fragment of its pathway.

- NADP + 5-Methyltetrahydrofolate <-> NADPH + H+ + 5-10-Methylenetetrahydrofolate in the cytosol. 5-methyltetrahydrofolate:NADP+ oxidoreductase (EC 1.5.1.20), encoded by O5Y_RS16250.
- NADP + 5-10-Methylenetetrahydrofolate <-> NADPH + 5-10-Methenyltetrahydrofolate in the cytosol. 5,10-methylenetetrahydrofolate:NADP+ oxidoreductase (EC 1.5.1.5), encoded by O5Y_RS15300 and O5Y_RS09525.
- H2O + 5-10-Methenyltetrahydrofolate <-> H+ + 10-Formyltetrahydrofolate in the cytosol. 5,10-Methenyltetrahydrofolate 5-hydrolase(decyclizing) (EC 3.5.4.9), encoded by O5Y_RS15300 and O5Y_RS09525.
- NAD + 5-Methyltetrahydrofolate <-> NADH + H+ + 5-10-Methylenetetrahydrofolate in the cytosol. 5-methyltetrahydrofolate:NAD+ oxidoreductase (EC 1.5.1.20), encoded by O5Y_RS16250.
- ATP + 5-Formyltetrahydrofolate -> ADP + Phosphate + 5-10-Methenyltetrahydrofolate in the cytosol. 5-Formyltetrahydrofolate cyclo-ligase (ADP-forming) (EC 6.3.3.2), encoded by O5Y_RS20450.
- NADP + Tetrahydrofolate <-> NADPH + H+ + Dihydrofolate in the cytosol. 5,6,7,8-Tetrahydrofolate:NADP+ oxidoreductase (EC 1.5.1.3), encoded by O5Y_RS14365 and O5Y_RS17950 and O5Y_RS16975 and O5Y_RS09595 and O5Y_RS20805 and O5Y_RS15700 and O5Y_RS11400.
- NADP + Dihydrofolate <-> NADPH + H+ + Folate in the cytosol. Dihydrofolate:NADP+ oxidoreductase (EC 1.5.1.3), encoded by O5Y_RS17950 and O5Y_RS14365 and O5Y_RS09595 and O5Y_RS16975 and O5Y_RS20805 and O5Y_RS11400 and O5Y_RS15700.

Genes: O5Y_RS16250, O5Y_RS15300, O5Y_RS09525, O5Y_RS20450, O5Y_RS17950, O5Y_RS14365, O5Y_RS09595, O5Y_RS16975, O5Y_RS20805, O5Y_RS11400, O5Y_RS15700